A KEGG organism pathway
Organism: Mycobacterium sp. JS623 (Prokaryotes > Bacteria > Actinomycetota > Mycobacterium)
Derived from the reference map by orthology, which does not show that the pathway is active here.

## Genes
* Mycsm_06088: amino acid ABC transporter substrate-binding protein, PAAT family [K02424]
* Mycsm_02598: RNA polymerase sigma factor, sigma-70 family [K03086]

This pathway is Flagellar assembly - Mycobacterium sp. JS623.
KEGG pathway msa02040
Class: Cellular Processes > Cell motility
